A KEGG organism pathway
Organism: Streptomyces hygroscopicus subsp. jinggangensis 5008 (Prokaryotes > Bacteria > Actinomycetota > Streptomyces)
Projected from a reference pathway through KEGG orthologs, so not all of it need apply to this organism.

[Reaction sequence 1]
(1) alpha-D-Sedoheptulopyranose 7-phosphate => 2-epi-5-epi-Valiolone. alpha-D-Sedoheptulopyranose 7-phosphate <=> 2-epi-5-epi-Valiolone + Orthophosphate (R10937, EC 4.2.3.152). Catalysed by 2-epi-5-epi-valiolone synthase: SHJG_0276.
(2) 2-epi-5-epi-Valiolone <=> 5-epi-Valiolone (R11079, EC 5.1.3.33). Catalysed by 2-epi-5-epi-valiolone epimerase: SHJG_0279.
(3) 5-epi-Valiolone => Valienone. 5-epi-Valiolone <=> Valienone + H2O (R11233, EC 4.2.1.-). Catalysed by 5-epi-valiolone dehydratase: SHJG_0275.
(4) Valienone => Valienone 7-phosphate. Valienone + ATP <=> Valienone 7-phosphate + ADP (R11234, EC 2.7.1.214). Catalysed by C7-cyclitol 7-kinase: SHJG_0278.
(5) Valienone 7-phosphate <=> Validone 7-phosphate (R11236). Catalysed by cyclitol reductase: SHJG_0272.
(6) Validone 7-phosphate <=> Validamine 7-phosphate (R11238). Catalysed by validone 7-phosphate aminotransferase: SHJG_0273.
(7) New starting compound: Validoxylamine A 7'-phosphate => Validoxylamine A. Validoxylamine A 7'-phosphate + H2O <=> Validoxylamine A + Orthophosphate (R11240, EC 3.1.3.101). Catalysed by validoxylamine A 7'-phosphate phosphatase: SHJG_0271.
(8) Validoxylamine A => Validamycin A. Validoxylamine A + UDP-glucose <=> Validamycin A + UDP (R11241, EC 2.4.1.338). Catalysed by validoxylamine A glucosyltransferase: SHJG_0282.

[Further reactions]
1,7-Diphospho-1-epi-valienol => NDP-1-epi-valienol 7-phosphate. 1,7-Diphospho-1-epi-valienol + Nucleoside triphosphate <=> NDP-1-epi-valienol 7-phosphate + Diphosphate (R11246, EC 2.7.7.91). Catalysed by valienol-1-phosphate guanylyltransferase: SHJG_0277.
1-epi-Valienol 1-phosphate => NDP-1-epi-valienol. 1-epi-Valienol 1-phosphate + Nucleoside triphosphate <=> NDP-1-epi-valienol + Diphosphate (R11237, EC 2.7.7.91). Catalysed by valienol-1-phosphate guanylyltransferase: SHJG_0277.
NDP-1-epi-valienol => Salbostatin 6'-phosphate. NDP-1-epi-valienol + 2-Amino-1,5-anhydro-2-deoxyglucitol <=> Salbostatin 6'-phosphate + NDP (R11250, EC 2.5.1.135). Catalysed by validamine 7-phosphate valienyltransferase: SHJG_0274.
Acarbose => Acarbose 7IV-phosphate. ATP + Acarbose <=> ADP + Acarbose 7IV-phosphate (R11184, EC 2.7.1.187). Catalysed by acarbose 7IV-phosphotransferase: SHJG_7630.
Valienol 1-phosphate => GDP-valienol. GTP + Valienol 1-phosphate <=> Diphosphate + GDP-valienol (R11402, EC 2.7.7.91). Catalysed by valienol-1-phosphate guanylyltransferase: SHJG_0277.
Validamine 7-phosphate + GDP-valienol => Validoxylamine A 7'-phosphate. GDP-valienol + Validamine 7-phosphate <=> Validoxylamine A 7'-phosphate + GDP (R11497, EC 2.5.1.135). Catalysed by validamine 7-phosphate valienyltransferase: SHJG_0274.
Validamycin A => Validamycin B. Validamycin A + 2-Oxoglutarate + Oxygen <=> Validamycin B + Succinate + CO2 (R11340, EC 1.14.11.52). Catalysed by validamycin A dioxygenase: SHJG_0285, SHJG_0280.
dTDP-glucose => dTDP-4-oxo-6-deoxy-D-glucose. dTDP-glucose <=> dTDP-4-oxo-6-deoxy-D-glucose + H2O (R06513, EC 4.2.1.46). Catalysed by dTDP-glucose 4,6-dehydratase: SHJG_2260, SHJG_8135.

This pathway is Acarbose and validamycin biosynthesis - Streptomyces hygroscopicus subsp. jinggangensis 5008.
KEGG pathway shy00525
Class: Metabolism > Biosynthesis of other secondary metabolites

[Modules complete in this genome]
Validamycin A biosynthesis, sedoheptulopyranose-7P => validamycin A (M00815)
